Glutamine, Glutamate, Aspartate and Asparagine Biosynthesis in Aquifex aeolicus VF5
Subsystem of Aquifex aeolicus VF5 SEED model (Fxe/biomodels), a genome-scale metabolic model of Aquifex aeolicus VF5. It holds 5 reactions and 4 genes.

1. L-Glutamate:NADP+ oxidoreductase (transaminating) (rxn00085), EC 1.4.1.13
   NADP + 2 L-Glutamate <=> NADPH + 2-Oxoglutarate + L-Glutamine + H+  (cytosol)
   Genes: peg.1092

2. L-Aspartate:2-oxoglutarate aminotransferase (rxn00260), EC 2.6.1.1
   2-Oxoglutarate + L-Aspartate <=> L-Glutamate + Oxaloacetate  (cytosol)
   Genes: peg.1365

3. L-Glutamate:ammonia ligase (ADP-forming) (rxn00187), EC 6.3.1.2
   ATP + NH3 + L-Glutamate => ADP + Phosphate + L-Glutamine + H+  (cytosol)
   Genes: peg.89

4. Asparagine synthase (rxn00416), EC 6.3.5.4
   H2O + ATP + L-Aspartate + L-Glutamine <=> PPi + AMP + L-Glutamate + L-Asparagine  (cytosol)

5. L-Glutamate racemase (rxn00193), EC 5.1.1.3
   L-Glutamate <=> D-Glutamate  (cytosol)
   Genes: peg.237